Pyruvate metabolism in an organism or community that the file does not name
Subsystem of SRR9275304.asm1 (Gibbons-Lab/2021_microbiome_course_data), a genome-scale metabolic model of an organism or community that the file does not name. It holds 12 reactions and 16 genes.
The model file names no subsystems; reactions are grouped by the subsystem or pathway that their identifiers have in BiGG, VMH, KEGG or MetaCyc, so a group may be only a fragment of its pathway.

1. Acetate kinase, EC 2.7.2.1, 2.7.2.15
   Acetate + ATP ⇌ Acetyl phosphate + ADP  (cytosol)
   Genes: k141_38_185 or k141_38_51
   Rhea 11352, 11353; KEGG R00315; MetaNetX MNXR95269

2. Phosphotransacetylase, EC 2.3.1.8
   Acetyl-CoA + Phosphate ⇌ Acetyl phosphate + CoA  (cytosol)
   Genes: k141_38_186
   Rhea 19521, 19522; KEGG R00230; MetaNetX MNXR103319

3. Alcohol dehydrogenase (L-lactaldehyde), EC 1.1.1.21, 1.1.1.6, 1.1.1.78
   L-Lactaldehyde + NAD+ ⇌ H+ + Methylglyoxal + NADH  (cytosol)
   Genes: k141_38_43 or k141_53_55 or k141_70_57
   KEGG R02531, R10715; MetaNetX MNXR95715

4. PANO
   H2O + Methylglyoxal + NAD+ → 2 H+ + NADH + Pyruvate  (cytosol)
   Genes: k141_38_31

5. Pyruvate formate lyase, EC 2.3.1.54
   CoA + Pyruvate → Acetyl-CoA + Formate  (cytosol)
   Genes: k141_3_12 or (k141_3_11 and k141_3_12)
   Rhea 11844, 11845; KEGG R00212; MetaNetX MNXR102514

6. Acetaldehyde dehydrogenase (acetylating), EC 1.2.1.10
   Acetaldehyde + CoA + NAD+ ⇌ Acetyl-CoA + H+ + NADH  (cytosol)
   Genes: k141_53_59
   Rhea 23288, 23289; KEGG R00228; MetaNetX MNXR95210

7. Aldose reductase (acetol)
   Acetol cytosol + H+ + NADPH → (S)-Propane-1,2-diol + NADP+  (cytosol)
   Genes: k141_17_45 or k141_53_59
   MetaNetX MNXR95789

8. D-Lactaldehyde NAD+ oxidoreductase (glutathione-formylating)
   Reduced glutathione + D-Lactaldehyde + NAD+ ⇌ H+ + (R)-S-Lactoylglutathione + NADH  (cytosol)
   Genes: k141_53_55 or k141_70_57
   KEGG R03082; MetaNetX MNXR101009

9. Lactate racemase, EC 5.1.2.1
   L-Lactate ⇌ D-Lactate  (cytosol)
   Genes: k141_17_29
   Rhea 10960, 10961; KEGG R01450; MetaNetX MNXR101281

10. Sodium transport out via ABC system, EC 3.6.3.15, 3.6.3.7
   ATP [cytosol] + H2O [cytosol] + Sodium [cytosol] → ADP [cytosol] + H+ [cytosol] + Sodium [extracellular space] + Phosphate [cytosol]
   Genes: k141_53_154
   Rhea 14633, 14634; MetaNetX MNXR101802

11. Alcohol dehydrogenase  reverse rxn  acetaldehyde   ethanol, EC 1.1.1.1, 1.1.1.71
   Acetaldehyde + H+ + NADH ⇌ Ethanol + NAD+  (cytosol)
   Genes: k141_38_66 or k141_53_150 or k141_53_55 or k141_70_57
   Rhea 25290, 25291; KEGG R00754; MetaNetX MNXR95725

12. Alcohol dehydrogenase (ethanol), EC 1.1.1.1, 1.1.1.71
   Ethanol + NAD+ ⇌ Acetaldehyde + H+ + NADH  (cytosol)
   Genes: k141_38_66 or k141_53_150 or k141_53_181 or k141_53_55 or k141_53_59 or k141_70_57
   Rhea 25290, 25291; KEGG R00754; MetaNetX MNXR95725

Genes: k141_53_59, k141_38_185, k141_38_51, k141_38_43, k141_53_55, k141_70_57, k141_38_66, k141_53_150, k141_53_181, k141_17_45, k141_17_29, k141_53_154, k141_38_31, k141_3_12, k141_3_11, k141_38_186